AGORA2 Shigella flexneri 6603 63: Glutamate metabolism
Organism: Shigella flexneri 6603 63
9 reactions and 19 genes.

- D-Glutamate ⇌ L-glutamate in the cytosol. glutamate racemase (EC 5.1.1.3), encoded by 766161.3.2956.peg or 766161.3.3964.peg.
- 4-Aminobutanoate + 2-Oxoglutarate ⇌ L-glutamate + Succinic semialdehyde in the cytosol. 4-aminobutyrate transaminase (EC 2.6.1.19), encoded by BD04_RS15665 or BD04_RS07925.
- 2-Oxoglutarate + L-alanine ⇌ L-glutamate + Pyruvate in the cytosol. L-Alanine Transaminase (EC 2.6.1.2), encoded by 766161.3.2802.peg.
- ATP + L-glutamate + Ammonium → ADP + L-glutamine + H+ + phosphate in the cytosol. Glutamine Synthetase (EC 6.3.1.2), encoded by 766161.3.4094_18.peg.
- L-glutamine + H2O → L-glutamate + Ammonium in the cytosol. glutaminase (EC 1.4.1.13, 1.4.7.1, 3.5.1.2, 3.5.1.38, 4.3.3.6, 6.3.4.2, 6.3.5.2, 6.3.5.4, 6.3.5.5), encoded by 766161.3.1940.peg or 766161.3.529.peg.
- L-glutamate + H+ → 4-Aminobutanoate + CO2 in the cytosol. Glutamate Decarboxylase (EC 4.1.1.15), encoded by BD04_RS10480 or BD04_RS21975 or BD04_RS10475.
- L-glutamate + H2O + NADP+ ⇌ 2-Oxoglutarate + H+ + NADPH + Ammonium in the cytosol. glutamate dehydrogenase (NADP) (EC 1.4.1.4), encoded by 766161.3.1815_8.peg or 766161.3.1816_8.peg.
- 2 L-glutamate + NADP+ ⇌ 2-Oxoglutarate + L-glutamine + H+ + NADPH in the cytosol. L-Glutamate:NADP+ oxidoreductase (transaminating) (EC 1.4.1.13), encoded by BD04_RS18610 and BD04_RS18605.
- 2-Oxoglutarate + L-glutamine + H+ + NADH → 2 L-glutamate + NAD+ in the cytosol. glutamate synthase (NADH2) (EC 1.4.1.13), encoded by 766161.3.2969_2.peg or 766161.3.3170_2.peg or 766161.3.3791_1.peg or 766161.3.3792_2.peg.